One subsystem of iPAE1146 (gregmedlock/psy_recon), a genome-scale metabolic model of Pseudomonas aeruginosa PAO1: 8 reactions and 20 genes.

1. phenazine-1-carboxylic acid synthesis, step 1, EC 2.6.1.86
   L-Glutamine + Chorismate ⇌ L-Glutamate + 2-amino-2-deoxyisochorismic acid  (cytoplasm)
   Genes: phzE1 [PA4214] or phzE2 [PA1903]

2. phenazine-1-carboxamide synthetase
   H2O + ATP + L-Glutamine + phenazine-1-carboxylic acid ⇌ 2 H+ + L-Glutamate + PPi + AMP + phenazine-1-carboxamide  (cytoplasm)
   Genes: phzH [PA0051]

3. phenazine-1-carboxylic acid synthesis, step 2, EC 3.3.2.15
   H2O + 2-amino-2-deoxyisochorismic acid ⇌ H+ + Pyruvate + trans-2,3-dihydro-3-hydroxyanthranilic acid  (cytoplasm)
   Genes: phzD1 [PA4213] or phzD2 [PA1902]

4. alanine transaminase
   L-Alanine + Pyridoxal phosphate ⇌ Pyruvate + Pyridoxamine phosphate  (cytoplasm)
   Genes: glyA1 [PA5415] or glyA2 [PA2444] or glyA3 [PA4602]

5. phenazine-1-carboxylic acid synthesis, step 3
   2 trans-2,3-dihydro-3-hydroxyanthranilic acid ⇌ 4 H+ + 2 H2O + CO2 + phenazine-1-carboxylic acid  (cytoplasm)
   Genes: (phzA2 [PA1899] and phzB2 [PA1900] and phzC2 [PA1901] and phzF2 [PA1904] and phzG2 [PA1905]) or (phzA1 [PA4210] and phzB1 [PA4211] and phzC1 [PA4212] and phzF1 [PA4215] and phzG1 [PA4216])

6. pyocyanin synthesis, EC 1.14.13.218
   NADH + H+ + O2 + phenazine-1-carboxylic acid ⇌ NAD + H2O + CO2 + 1-hydroxyphenazine  (cytoplasm)
   Genes: phzS [PA4217]

7. probable phenazine-specific methyltransferase
   S-Adenosyl-L-methionine + phenazine-1-carboxylic acid ⇌ S-Adenosyl-homocysteine + 5-methylphenazine-1-carboxylic acid betaine  (cytoplasm)
   Genes: phzM [PA4209]

8. pyocyanin synthesis
   NADH + H+ + O2 + 5-methylphenazine-1-carboxylic acid betaine ⇌ NAD + H2O + CO2 + Pyocyanine  (cytoplasm)
   Genes: phzS [PA4217]

Genes: phzS, phzA2, phzB2, phzC2, phzF2, phzG2, phzA1, phzB1, phzC1, phzF1, phzG1, phzD1, phzD2, phzE1, phzE2, glyA1, glyA2, glyA3, phzH, phzM

Subsystem: Phenazine biosynthesis